Pathway: Metabolic pathways - Mycolicibacterium parafortuitum (part 3 of 5)
KEGG pathway mpat01100
Organism: Mycolicibacterium parafortuitum (Prokaryotes > Bacteria > Actinomycetota > Mycolicibacterium)
Genes are placed on KEGG's reference pathway by orthology. The organism may not use every step.
Only part of this genome's gene assignments is listed here.

## Cobalamin biosynthesis, aerobic, uroporphyrinogen III => precorrin 2 => cobyrinate a,c-diamide (module M00925, partly present)
Step 6: Precorrin 5 <=> Precorrin 6X. Precorrin 6X + Acetate + S-Adenosyl-L-homocysteine <=> Precorrin 5 + S-Adenosyl-L-methionine + H2O (R05219, EC 2.1.1.152). Catalysed by precorrin-6A synthase: cobF (MPNTM1_00878).
Step 7: Precorrin 6X <=> Precorrin 6Y. Reaction R05150.
Step 8: Precorrin 6Y <=> Precorrin 8X. 2 S-Adenosyl-L-methionine + Precorrin 6Y <=> 2 S-Adenosyl-L-homocysteine + Precorrin 8X + CO2 (R05149, EC 2.1.1.132). Catalysed by precorrin-6B C5,15-methyltransferase / cobalt-precorrin-6B C5,C15-methyltransferase: cobL (MPNTM1_03588).
Step 9: Precorrin 8X <=> Hydrogenobyrinate (R05177, EC 5.4.99.61). Catalysed by precorrin-8X/cobalt-precorrin-8 methylmutase: cobH (MPNTM1_03592).
Step 10: Hydrogenobyrinate <=> Hydrogenobyrinate a,c diamide. Hydrogenobyrinate + 2 L-Glutamine + 2 ATP + 2 H2O <=> Hydrogenobyrinate a,c diamide + 2 Orthophosphate + 2 L-Glutamate + 2 ADP (R05224, EC 6.3.5.9). Catalysed by cobyrinic acid a,c-diamide synthase: cobB_2 (MPNTM1_04729).
Step 11: Hydrogenobyrinate a,c diamide <=> Cob(II)yrinate a,c diamide. Hydrogenobyrinate a,c diamide + Cobalt ion + ATP + H2O <=> Cob(II)yrinate a,c diamide + Orthophosphate + ADP + H+ (R05227, EC 6.6.1.2). Catalysed by cobaltochelatase CobN: cobN (MPNTM1_03600).

## Riboflavin biosynthesis, plants and bacteria, GTP => riboflavin/FMN/FAD (module M00125, partly present)
Step 1: GTP <=> 2,5-Diamino-6-(5-phospho-D-ribosylamino)pyrimidin-4(3H)-one. GTP + 4 H2O <=> Formate + 2,5-Diamino-6-(5-phospho-D-ribosylamino)pyrimidin-4(3H)-one + 2 Orthophosphate (R00425, EC 3.5.4.25). Catalysed by 3,4-dihydroxy 2-butanone 4-phosphate synthase / GTP cyclohydrolase II: ribBA (MPNTM1_04332).
Step 2: 2,5-Diamino-6-(5-phospho-D-ribosylamino)pyrimidin-4(3H)-one <=> 5-Amino-6-(5'-phosphoribosylamino)uracil. 2,5-Diamino-6-(5-phospho-D-ribosylamino)pyrimidin-4(3H)-one + H2O <=> 5-Amino-6-(5'-phosphoribosylamino)uracil + Ammonia (R03459, EC 3.5.4.26). Catalysed by diaminohydroxyphosphoribosylaminopyrimidine deaminase / 5-amino-6-(5-phosphoribosylamino)uracil reductase: ribD (MPNTM1_04337).
Step 3: 5-Amino-6-(5'-phosphoribosylamino)uracil <=> 5-Amino-6-(5'-phospho-D-ribitylamino)uracil. 5-Amino-6-(5'-phospho-D-ribitylamino)uracil + NADP+ <=> 5-Amino-6-(5'-phosphoribosylamino)uracil + NADPH + H+ (R03458, EC 1.1.1.193). Catalysed by diaminohydroxyphosphoribosylaminopyrimidine deaminase / 5-amino-6-(5-phosphoribosylamino)uracil reductase: ribD.
Step 4: 5-Amino-6-(5'-phospho-D-ribitylamino)uracil <=> 5-Amino-6-(1-D-ribitylamino)uracil. Reaction R07280.
Step 5: New starting compound: D-Ribulose 5-phosphate <=> L-3,4-Dihydroxybutan-2-one 4-phosphate. D-Ribulose 5-phosphate <=> L-3,4-Dihydroxybutan-2-one 4-phosphate + Formate (R07281, EC 4.1.99.12). Catalysed by 3,4-dihydroxy 2-butanone 4-phosphate synthase / GTP cyclohydrolase II: ribBA.
Step 6: 5-Amino-6-(1-D-ribitylamino)uracil + L-3,4-Dihydroxybutan-2-one 4-phosphate <=> 6,7-Dimethyl-8-(D-ribityl)lumazine. 5-Amino-6-(1-D-ribitylamino)uracil + L-3,4-Dihydroxybutan-2-one 4-phosphate <=> 6,7-Dimethyl-8-(D-ribityl)lumazine + 2 H2O + Orthophosphate (R04457, EC 2.5.1.78). Catalysed by 6,7-dimethyl-8-ribityllumazine synthase: ribE_1 (MPNTM1_04331).
Step 7: 6,7-Dimethyl-8-(D-ribityl)lumazine <=> Riboflavin. 2 6,7-Dimethyl-8-(D-ribityl)lumazine <=> Riboflavin + 5-Amino-6-(1-D-ribitylamino)uracil (R00066, EC 2.5.1.9). Catalysed by riboflavin synthase: ribE_2 (MPNTM1_04333).
Step 8: Riboflavin <=> FMN. Reaction R00549.
Step 9: FMN <=> FAD. Reaction R00161.

## De novo pyrimidine biosynthesis, glutamine (+ PRPP) => UMP (module M00051, partly present)
Step 1: L-Glutamine <=> Carbamoyl phosphate. Reaction R00575 (carB, carA_1), as in step 2 of module M00978.
Step 2: Carbamoyl phosphate <=> N-Carbamoyl-L-aspartate. Carbamoyl phosphate + L-Aspartate <=> Orthophosphate + N-Carbamoyl-L-aspartate (R01397, EC 2.1.3.2). Catalysed by aspartate carbamoyltransferase catalytic subunit: pyrB (MPNTM1_04358).
Step 3: N-Carbamoyl-L-aspartate <=> (S)-Dihydroorotate. (S)-Dihydroorotate + H2O <=> N-Carbamoyl-L-aspartate (R01993, EC 3.5.2.3). Catalysed by dihydroorotase: pyrC (MPNTM1_04357).
Step 4: (S)-Dihydroorotate <=> Orotate. (S)-Dihydroorotate + Quinone <=> Orotate + Hydroquinone (R01868, EC 1.3.5.2). Catalysed by dihydroorotate dehydrogenase: pyrD (MPNTM1_03520).
Step 5: Orotate + 5-Phospho-alpha-D-ribose 1-diphosphate <=> Orotidine 5'-phosphate. Orotidine 5'-phosphate + Diphosphate <=> Orotate + 5-Phospho-alpha-D-ribose 1-diphosphate (R01870, EC 2.4.2.10). Catalysed by orotate phosphoribosyltransferase: pyrE (MPNTM1_01524).
Step 6: Orotidine 5'-phosphate <=> UMP. Orotidine 5'-phosphate <=> UMP + CO2 (R00965, EC 4.1.1.23). Catalysed by orotidine-5'-phosphate decarboxylase: pyrF (MPNTM1_04353).

## F420 biosynthesis, archaea (module M00378, partly present)
Step 1: 5-Amino-6-(1-D-ribitylamino)uracil <=> 5-Amino-5-(4-hydroxybenzyl)-6-(D-ribitylimino)-5,6-dihydrouracil. 5-Amino-6-(1-D-ribitylamino)uracil + L-Tyrosine + S-Adenosyl-L-methionine <=> 5-Amino-5-(4-hydroxybenzyl)-6-(D-ribitylimino)-5,6-dihydrouracil + Iminoglycine + L-Methionine + 5'-Deoxyadenosine (R12161, EC 2.5.1.147). Catalysed by FO synthase: fbiC (MPNTM1_02722).
Step 2: 5-Amino-5-(4-hydroxybenzyl)-6-(D-ribitylimino)-5,6-dihydrouracil <=> 7,8-Didemethyl-8-hydroxy-5-deazariboflavin. 5-Amino-5-(4-hydroxybenzyl)-6-(D-ribitylimino)-5,6-dihydrouracil + S-Adenosyl-L-methionine <=> 7,8-Didemethyl-8-hydroxy-5-deazariboflavin + Ammonia + L-Methionine + 5'-Deoxyadenosine (R12162, EC 4.3.1.32). Catalysed by FO synthase: fbiC.
Step 3: New starting compound: (2S)-2-Phospholactate <=> (2S)-Lactyl-2-diphospho-5'-guanosine. (2S)-2-Phospholactate + GTP <=> (2S)-Lactyl-2-diphospho-5'-guanosine + Diphosphate (R09397, EC 2.7.7.68). Catalysed by 2-phospho-L-lactate/phosphoenolpyruvate guanylyltransferase: cofC (MPNTM1_04916).
Step 4: (2S)-Lactyl-2-diphospho-5'-guanosine + 7,8-Didemethyl-8-hydroxy-5-deazariboflavin <=> Coenzyme F420-0. 7,8-Didemethyl-8-hydroxy-5-deazariboflavin + (2S)-Lactyl-2-diphospho-5'-guanosine <=> Coenzyme F420-0 + GMP (R09398, EC 2.7.8.28). Catalysed by LPPG:FO 2-phospho-L-lactate transferase: cofD (MPNTM1_05478).
Step 5: Coenzyme F420-0 <=> Coenzyme F420-1. Coenzyme F420-0 + GTP + L-Glutamate <=> Coenzyme F420-1 + GDP + Orthophosphate (R09399, EC 6.3.2.31). Catalysed by dehydro coenzyme F420 reductase / coenzyme F420-0:L-glutamate ligase / coenzyme F420-1:gamma-L-glutamate ligase: fbiB (MPNTM1_05479).
Step 6: Coenzyme F420-1 <=> Coenzyme F420. Coenzyme F420-1 + GTP + L-Glutamate <=> Coenzyme F420 + GDP + Orthophosphate (R09400, EC 6.3.2.34). Catalysed by dehydro coenzyme F420 reductase / coenzyme F420-0:L-glutamate ligase / coenzyme F420-1:gamma-L-glutamate ligase: fbiB.

## Adenine ribonucleotide degradation, AMP => Urate (module M00958, partly present)
Step 1: AMP <=> IMP. Reaction R00181.
Step 2: IMP <=> Inosine. IMP + H2O <=> Inosine + Orthophosphate (R01126, EC 3.1.3.5). Catalysed by 5'/3'-nucleotidase: surE (MPNTM1_01362).
Step 3: From the substrate of step 1: AMP <=> Adenosine. AMP + H2O <=> Adenosine + Orthophosphate (R00183, EC 3.1.3.5). Catalysed by 5'/3'-nucleotidase: surE.
Step 4: Adenosine <=> Inosine. Adenosine + H2O <=> Inosine + Ammonia (R01560, EC 3.5.4.4). Catalysed by adenosine deaminase: add (MPNTM1_05578).
Step 5: Inosine <=> Hypoxanthine. Inosine + Orthophosphate <=> Hypoxanthine + alpha-D-Ribose 1-phosphate (R01863, EC 2.4.2.1). Catalysed by purine-nucleoside phosphorylase: punA (MPNTM1_05562).
Step 6: Hypoxanthine <=> Xanthine. Hypoxanthine + NAD+ + H2O <=> Xanthine + NADH + H+ (R01768, EC 1.17.1.4). Catalysed by xanthine dehydrogenase YagS FAD-binding subunit: MPNTM1_00775.
Step 7: Xanthine <=> Urate. Xanthine + NAD+ + H2O <=> Urate + NADH + H+ (R02103, EC 1.17.1.4). Catalysed by xanthine dehydrogenase YagS FAD-binding subunit: MPNTM1_00775.

## Methylcitrate cycle (module M00982, partly present)
Step 1: Oxaloacetate + Propanoyl-CoA <=> 2-Methylcitrate. Reaction R00931.
Step 2: 2-Methylcitrate <=> 2-Methyl-trans-aconitate. Reaction R11263.
Step 3: 2-Methyl-trans-aconitate <=> (Z)-But-2-ene-1,2,3-tricarboxylate. Reaction R11264.
Step 4: (Z)-But-2-ene-1,2,3-tricarboxylate <=> (2S,3R)-3-Hydroxybutane-1,2,3-tricarboxylate. (2S,3R)-3-Hydroxybutane-1,2,3-tricarboxylate <=> (Z)-But-2-ene-1,2,3-tricarboxylate + H2O (R04425, EC 4.2.1.99). Catalysed by aconitate hydratase A / 2-methylisocitrate dehydratase: acnA.
Step 5: (2S,3R)-3-Hydroxybutane-1,2,3-tricarboxylate <=> Succinate. (2S,3R)-3-Hydroxybutane-1,2,3-tricarboxylate <=> Pyruvate + Succinate (R00409, EC 4.1.3.30). Catalysed by isocitrate/methylisocitrate lyase: aceA_1, aceA_2.
Step 6: Succinate <=> Fumarate. Reaction R02164 (sdhA_1, sdhA_2), as in step 5 of module M00011.
Step 7: Fumarate <=> (S)-Malate. Reaction R01082 (fumC), as in step 6 of module M00011.
Step 8: (S)-Malate <=> Oxaloacetate. Reaction R00342 (mdh), as in step 7 of module M00011. Alternatively: Reaction R00361 (mqo), as in step 7 of module M00011.

## Menaquinone biosynthesis, chorismate (+ polyprenyl-PP) => menaquinol (module M00116, partly present)
Step 1: Chorismate <=> Isochorismate. Reaction R01717.
Step 2: Isochorismate <=> 2-Succinyl-5-enolpyruvyl-6-hydroxy-3-cyclohexene-1-carboxylate. Isochorismate + 2-Oxoglutarate <=> 2-Succinyl-5-enolpyruvyl-6-hydroxy-3-cyclohexene-1-carboxylate + CO2 (R08165, EC 2.2.1.9). Catalysed by 2-succinyl-5-enolpyruvyl-6-hydroxy-3-cyclohexene-1-carboxylate synthase: menD (MPNTM1_00473).
Step 3: 2-Succinyl-5-enolpyruvyl-6-hydroxy-3-cyclohexene-1-carboxylate <=> (1R,6R)-6-Hydroxy-2-succinylcyclohexa-2,4-diene-1-carboxylate. Reaction R08166.
Step 4: (1R,6R)-6-Hydroxy-2-succinylcyclohexa-2,4-diene-1-carboxylate <=> 2-Succinylbenzoate. 2-Succinylbenzoate + H2O <=> (1R,6R)-6-Hydroxy-2-succinylcyclohexa-2,4-diene-1-carboxylate (R04031, EC 4.2.1.113). Catalysed by o-succinylbenzoate synthase: menC_1 (MPNTM1_00478), menC_2 (MPNTM1_04011).
Step 5: 2-Succinylbenzoate <=> 2-Succinylbenzoyl-CoA. Reaction R04030.
Step 6: 2-Succinylbenzoyl-CoA <=> 1,4-Dihydroxy-2-naphthoyl-CoA. 2-Succinylbenzoyl-CoA <=> 1,4-Dihydroxy-2-naphthoyl-CoA + H2O (R07263, EC 4.1.3.36). Catalysed by naphthoate synthase: menB (MPNTM1_00506).
Step 7: 1,4-Dihydroxy-2-naphthoyl-CoA <=> 1,4-Dihydroxy-2-naphthoate. Reaction R07262.
Step 8: 1,4-Dihydroxy-2-naphthoate + all-trans-Polyprenyl diphosphate <=> Demethylmenaquinol. all-trans-Polyprenyl diphosphate + 1,4-Dihydroxy-2-naphthoate <=> Demethylmenaquinol + Diphosphate + CO2 (R10757, EC 2.5.1.74). Catalysed by 1,4-dihydroxy-2-naphthoate polyprenyltransferase: menA (MPNTM1_00521).
Step 9: Demethylmenaquinol <=> Menaquinol. Demethylmenaquinol + S-Adenosyl-L-methionine <=> Menaquinol + S-Adenosyl-L-homocysteine (R09736, EC 2.1.1.163). Catalysed by demethylmenaquinone methyltransferase / 2-methoxy-6-polyprenyl-1,4-benzoquinol methylase: menG (MPNTM1_00461).

## Methionine biosynthesis, aspartate => homoserine => methionine (module M00017, partly present)
Step 1: L-Aspartate <=> 4-Phospho-L-aspartate. Reaction R00480 (ask), as in step 1 of module M00016.
Step 2: 4-Phospho-L-aspartate <=> L-Aspartate 4-semialdehyde. Reaction R02291 (asd), as in step 2 of module M00016.
Step 3: L-Aspartate 4-semialdehyde <=> L-Homoserine. Reaction R01773 or R01775.
Step 4: L-Homoserine <=> O-Succinyl-L-homoserine. Succinyl-CoA + L-Homoserine <=> CoA + O-Succinyl-L-homoserine (R01777, EC 2.3.1.46). Catalysed by homoserine O-acetyltransferase/O-succinyltransferase: MPNTM1_04059.
Step 5: O-Succinyl-L-homoserine <=> L-Cystathionine. Reaction R03260.
Step 6: From the product of step 3: L-Homoserine <=> O-Phospho-L-homoserine. ATP + L-Homoserine <=> ADP + O-Phospho-L-homoserine (R01771, EC 2.7.1.39). Catalysed by homoserine kinase: thrB (MPNTM1_02866).
Step 7: O-Phospho-L-homoserine <=> L-Cystathionine. Reaction R13363.
Step 8: L-Cystathionine <=> L-Homocysteine. Reaction R01286.
Step 9: L-Homocysteine <=> L-Methionine. 5-Methyltetrahydrofolate + L-Homocysteine <=> Tetrahydrofolate + L-Methionine (R00946, EC 2.1.1.13). Catalysed by 5-methyltetrahydrofolate--homocysteine methyltransferase: metH (MPNTM1_03533).

## Trehalose biosynthesis, D-glucose-1P => trehalose (module M00565, partly present)
Step 1: D-Glucose 1-phosphate <=> ADP-glucose. Reaction R00948 (glgC), as in step 3 of module M00854.
Step 2: ADP-glucose <=> Amylose. Reaction R02421.
Step 3: Amylose <=> Starch. Reaction R02110 (glgB), as in step 5 of module M00854.
Step 4: Starch <=> Maltodextrin. Starch + n H2O <=> (n+1) Maltodextrin (R11261, EC 3.2.1.68). Catalysed by isoamylase: glgX_1 (MPNTM1_01530), glgX_2 (MPNTM1_04249).
Step 5: Maltodextrin <=> 1-alpha-D-[(1->4)-alpha-D-Glucosyl](n-1)-alpha-D-glucopyranoside (R01824, EC 5.4.99.15). Catalysed by (1->4)-alpha-D-glucan 1-alpha-D-glucosylmutase: treY (MPNTM1_04250).
Step 6: 1-alpha-D-[(1->4)-alpha-D-Glucosyl](n-1)-alpha-D-glucopyranoside <=> alpha,alpha-Trehalose. 1-alpha-D-[(1->4)-alpha-D-Glucosyl](n-1)-alpha-D-glucopyranoside + H2O <=> alpha,alpha-Trehalose + Maltodextrin (R11256, EC 3.2.1.141). Catalysed by maltooligosyltrehalose trehalohydrolase: treZ (MPNTM1_04251).

## Thiamine biosynthesis, prokaryotes, AIR (+ DXP/glycine) => TMP/TPP (module M00895, partly present)
Step 1: Sulfur-carrier protein <=> Adenylyl-[sulfur-carrier protein]. Reaction R07459.
Step 2: Adenylyl-[sulfur-carrier protein] <=> Thiocarboxy-[sulfur-carrier protein]. Reaction R07461.
Step 3: New starting compound: Glycine <=> Iminoglycine. Glycine + Oxygen <=> Iminoglycine + Hydrogen peroxide (R07463, EC 1.4.3.19). Catalysed by glycine oxidase: thiO (MPNTM1_00687).
Step 4: 1-Deoxy-D-xylulose 5-phosphate + Iminoglycine + Thiocarboxy-[sulfur-carrier protein] <=> 2-[(2R,5Z)-2-Carboxy-4-methylthiazol-5(2H)-ylidene]ethyl phosphate. 1-Deoxy-D-xylulose 5-phosphate + Iminoglycine + Thiocarboxy-[sulfur-carrier protein] <=> 2-[(2R,5Z)-2-Carboxy-4-methylthiazol-5(2H)-ylidene]ethyl phosphate + Sulfur-carrier protein + 2 H2O (R10247, EC 2.8.1.10). Catalysed by thiazole synthase: thiG (MPNTM1_00685).
Step 5: 2-[(2R,5Z)-2-Carboxy-4-methylthiazol-5(2H)-ylidene]ethyl phosphate <=> 2-(2-Carboxy-4-methylthiazol-5-yl)ethyl phosphate. Reaction R09977.
Step 6: New starting compound: Aminoimidazole ribotide <=> 4-Amino-2-methyl-5-(phosphooxymethyl)pyrimidine. Reaction R03472.
Step 7: 4-Amino-2-methyl-5-(phosphooxymethyl)pyrimidine <=> 4-Amino-5-hydroxymethyl-2-methylpyrimidine diphosphate. ATP + 4-Amino-2-methyl-5-(phosphooxymethyl)pyrimidine <=> ADP + 4-Amino-5-hydroxymethyl-2-methylpyrimidine diphosphate (R04509, EC 2.7.4.7). Catalysed by hydroxymethylpyrimidine/phosphomethylpyrimidine kinase: thiD (MPNTM1_00671).
Step 8: 4-Amino-5-hydroxymethyl-2-methylpyrimidine diphosphate + 2-(2-Carboxy-4-methylthiazol-5-yl)ethyl phosphate <=> Thiamin monophosphate. 4-Amino-5-hydroxymethyl-2-methylpyrimidine diphosphate + 2-(2-Carboxy-4-methylthiazol-5-yl)ethyl phosphate <=> Thiamin monophosphate + Diphosphate + CO2 (R10712, EC 2.5.1.3). Catalysed by thiamine-phosphate pyrophosphorylase: thiE (MPNTM1_00688).
Step 9: Thiamin monophosphate <=> Thiamin diphosphate. ATP + Thiamin monophosphate <=> ADP + Thiamin diphosphate (R00617, EC 2.7.4.16). Catalysed by thiamine-monophosphate kinase: thiL (MPNTM1_04910).

## Pantothenate biosynthesis, valine/L-aspartate => pantothenate (module M00119, partly present)
Step 1: L-Valine <=> 3-Methyl-2-oxobutanoic acid. Reaction R01214 (ilvE), as in step 5 of module M00019.
Step 2: 3-Methyl-2-oxobutanoic acid <=> 2-Dehydropantoate. 5,10-Methylenetetrahydrofolate + 3-Methyl-2-oxobutanoic acid + H2O <=> Tetrahydrofolate + 2-Dehydropantoate (R01226, EC 2.1.2.11). Catalysed by 3-methyl-2-oxobutanoate hydroxymethyltransferase: panB (MPNTM1_03408).
Step 3: 2-Dehydropantoate <=> (R)-Pantoate. Reaction R02472.
Step 4: New starting compound: L-Aspartate <=> beta-Alanine. L-Aspartate <=> beta-Alanine + CO2 (R00489, EC 4.1.1.11). Catalysed by aspartate 1-decarboxylase: panD (MPNTM1_04150).
Step 5: (R)-Pantoate + beta-Alanine <=> Pantothenate. ATP + (R)-Pantoate + beta-Alanine <=> AMP + Diphosphate + Pantothenate (R02473, EC 6.3.2.1). Catalysed by pantoate--beta-alanine ligase: panC (MPNTM1_01879).

## Guanine ribonucleotide biosynthesis, IMP => GDP,GTP (module M00050, partly present)
Step 1: IMP <=> Xanthosine 5'-phosphate. IMP + NAD+ + H2O <=> Xanthosine 5'-phosphate + NADH + H+ (R01130, EC 1.1.1.205). Catalysed by IMP dehydrogenase: guaB (MPNTM1_00063).
Step 2: Xanthosine 5'-phosphate <=> GMP. Reaction R01230 or R01231.
Step 3: GMP <=> GDP. ATP + GMP <=> ADP + GDP (R00332, EC 2.7.4.8). Catalysed by guanylate kinase: gmk (MPNTM1_04351).
Step 4: GDP <=> GTP. ATP + GDP <=> ADP + GTP (R00330, EC 2.7.4.6). Catalysed by nucleoside-diphosphate kinase: ndk.

## C1-unit interconversion, prokaryotes (module M00140, partly present)
Step 1: Tetrahydrofolate <=> 5,10-Methylenetetrahydrofolate. 5,10-Methylenetetrahydrofolate + Glycine + H2O <=> Tetrahydrofolate + L-Serine (R00945, EC 2.1.2.1). Catalysed by glycine hydroxymethyltransferase: glyA (MPNTM1_02608).
Step 2: 5,10-Methylenetetrahydrofolate <=> 5,10-Methenyltetrahydrofolate. 5,10-Methylenetetrahydrofolate + NADP+ <=> 5,10-Methenyltetrahydrofolate + NADPH (R01220, EC 1.5.1.5). Catalysed by methylenetetrahydrofolate dehydrogenase (NADP+) / methenyltetrahydrofolate cyclohydrolase: folD (MPNTM1_00027).
Step 3: 5,10-Methenyltetrahydrofolate <=> 10-Formyltetrahydrofolate. 5,10-Methenyltetrahydrofolate + H2O <=> 10-Formyltetrahydrofolate + H+ (R01655, EC 3.5.4.9). Catalysed by methylenetetrahydrofolate dehydrogenase (NADP+) / methenyltetrahydrofolate cyclohydrolase: folD.
Step 4: 10-Formyltetrahydrofolate <=> Tetrahydrofolate. Reaction R00943.

## Propanoyl-CoA metabolism, propanoyl-CoA => succinyl-CoA (module M00741, partly present)
Step 1: Propanoyl-CoA <=> (S)-Methylmalonyl-CoA. ATP + Propanoyl-CoA + HCO3- <=> ADP + Orthophosphate + (S)-Methylmalonyl-CoA (R01859, EC 6.4.1.3). Catalysed by acetyl-CoA/propionyl-CoA/long-chain acyl-CoA carboxylase, biotin carboxylase, biotin carboxyl carrier protein: MPNTM1_05519.
Step 2: (S)-Methylmalonyl-CoA <=> (R)-Methylmalonyl-CoA. (R)-Methylmalonyl-CoA <=> (S)-Methylmalonyl-CoA (R02765, EC 5.1.99.1). Catalysed by methylmalonyl-CoA/ethylmalonyl-CoA epimerase: mce (MPNTM1_02903).
Step 3: (R)-Methylmalonyl-CoA <=> Succinyl-CoA (R00833, EC 5.4.99.2). Catalysed by methylmalonyl-CoA mutase: mutA (MPNTM1_04268).

## Isoleucine biosynthesis, pyruvate => 2-oxobutanoate (module M00535, partly present)
Step 1: Pyruvate <=> (R)-2-Methylmalate. Reaction R07399.
Step 2: (R)-2-Methylmalate <=> 2-Methylmaleate. (R)-2-Methylmalate <=> 2-Methylmaleate + H2O (R03896, EC 4.2.1.35). Catalysed by 3-isopropylmalate/(R)-2-methylmalate dehydratase large subunit: leuC; 3-isopropylmalate/(R)-2-methylmalate dehydratase small subunit: leuD.
Step 3: 2-Methylmaleate <=> D-erythro-3-Methylmalate. 2-Methylmaleate + H2O <=> D-erythro-3-Methylmalate (R03898, EC 4.2.1.35). Catalysed by 3-isopropylmalate/(R)-2-methylmalate dehydratase large subunit: leuC; 3-isopropylmalate/(R)-2-methylmalate dehydratase small subunit: leuD.
Step 4: D-erythro-3-Methylmalate <=> 2-Oxobutanoate. 2-Oxobutanoate + CO2 + NADH + H+ <=> D-erythro-3-Methylmalate + NAD+ (R00994, EC 1.1.1.85). Catalysed by 3-isopropylmalate dehydrogenase: leuB.

## Molybdenum cofactor biosynthesis, GTP => molybdenum cofactor (module M00880, partly present)
Step 1: GTP <=> (8S)-3',8-Cyclo-7,8-dihydroguanosine 5'-triphosphate. GTP + S-Adenosyl-L-methionine + Reduced acceptor <=> (8S)-3',8-Cyclo-7,8-dihydroguanosine 5'-triphosphate + 5'-Deoxyadenosine + L-Methionine + Acceptor (R09394, EC 4.1.99.22). Catalysed by GTP 3',8-cyclase: moaA (MPNTM1_02229).
Step 2: (8S)-3',8-Cyclo-7,8-dihydroguanosine 5'-triphosphate <=> Precursor Z. (8S)-3',8-Cyclo-7,8-dihydroguanosine 5'-triphosphate + H2O <=> Precursor Z + Diphosphate (R11372, EC 4.6.1.17). Catalysed by cyclic pyranopterin monophosphate synthase: moaC (MPNTM1_02224).
Step 3: Precursor Z <=> Molybdopterin. Precursor Z + 2 Thiocarboxy-[sulfur-carrier protein] <=> Molybdopterin + 2 Sulfur-carrier protein (R09395, EC 2.8.1.12). Catalysed by molybdopterin synthase catalytic subunit: moaE (MPNTM1_02226).
Step 4: Molybdopterin <=> Adenylated molybdopterin. Reaction R09726.
Step 5: Adenylated molybdopterin <=> Molybdoenzyme molybdenum cofactor. Reaction R09735.

## Betaine degradation, bacteria, betaine => pyruvate (module M00975, partly present)
Step 1: Betaine <=> N,N-Dimethylglycine. Reaction R13016.
Step 2: N,N-Dimethylglycine <=> Sarcosine. N,N-Dimethylglycine + Tetrahydrofolate + Oxygen <=> Sarcosine + 5,10-Methylenetetrahydrofolate + Hydrogen peroxide (R01564, EC 1.5.3.10). Catalysed by dimethylglycine oxidase: dmg (MPNTM1_03566).
Step 3: Sarcosine <=> Glycine. Sarcosine + H2O + Oxygen <=> Glycine + Formaldehyde + Hydrogen peroxide (R00610, EC 1.5.3.1). Catalysed by sarcosine oxidase: solA (MPNTM1_03567).
Step 4: Glycine <=> L-Serine. Reaction R00945 (glyA), as in step 1 of module M00140.
Step 5: L-Serine <=> Pyruvate. Reaction R00220.

## Proline metabolism (module M00972, partly present)
Step 1: L-Ornithine <=> L-Glutamate 5-semialdehyde. L-Ornithine + 2-Oxoglutarate <=> L-Glutamate 5-semialdehyde + L-Glutamate (R00667, EC 2.6.1.13). Catalysed by ornithine--oxo-acid transaminase: rocD (MPNTM1_00222).
Step 2: L-Glutamate 5-semialdehyde <=> (S)-1-Pyrroline-5-carboxylate. L-Glutamate 5-semialdehyde <=> (S)-1-Pyrroline-5-carboxylate + H2O (R03314). Non-enzymatic.
Step 3: (S)-1-Pyrroline-5-carboxylate <=> L-Proline. L-Proline + NAD+ <=> (S)-1-Pyrroline-5-carboxylate + NADH + H+ (R01248, EC 1.5.1.2). Catalysed by pyrroline-5-carboxylate reductase: proC. Alternatively: Reaction R01251 (proC), as in step 4 of module M00015.
Step 4: L-Proline <=> (S)-1-Pyrroline-5-carboxylate. Reaction R01253.

## Guanine ribonucleotide degradation, GMP => Urate (module M00959, partly present)
Step 1: GMP <=> Guanosine. GMP + H2O <=> Guanosine + Orthophosphate (R01227, EC 3.1.3.5). Catalysed by 5'/3'-nucleotidase: surE.
Step 2: Guanosine <=> Guanine. Guanosine + Orthophosphate <=> Guanine + alpha-D-Ribose 1-phosphate (R02147, EC 2.4.2.1). Catalysed by purine-nucleoside phosphorylase: punA.
Step 3: Guanine <=> Xanthine. Reaction R01676.
Step 4: Xanthine <=> Urate. Reaction R02103 (MPNTM1_00775), as in step 7 of module M00958.

## Thiamine salvage pathway, HMP/HET => TMP (module M00899, partly present)
Step 1: 5-(2-Hydroxyethyl)-4-methylthiazole <=> 4-Methyl-5-(2-phosphooxyethyl)thiazole. Reaction R04448.
Step 2: New starting compound: 4-Amino-5-hydroxymethyl-2-methylpyrimidine <=> 4-Amino-2-methyl-5-(phosphooxymethyl)pyrimidine. ATP + 4-Amino-5-hydroxymethyl-2-methylpyrimidine <=> ADP + 4-Amino-2-methyl-5-(phosphooxymethyl)pyrimidine (R03471, EC 2.7.1.49). Catalysed by hydroxymethylpyrimidine/phosphomethylpyrimidine kinase: thiD.
Step 3: 4-Amino-2-methyl-5-(phosphooxymethyl)pyrimidine <=> 4-Amino-5-hydroxymethyl-2-methylpyrimidine diphosphate. Reaction R04509 (thiD), as in step 7 of module M00895.
Step 4: 4-Amino-5-hydroxymethyl-2-methylpyrimidine diphosphate + 4-Methyl-5-(2-phosphooxyethyl)thiazole <=> Thiamin monophosphate. 4-Amino-5-hydroxymethyl-2-methylpyrimidine diphosphate + 4-Methyl-5-(2-phosphooxyethyl)thiazole <=> Diphosphate + Thiamin monophosphate (R03223, EC 2.5.1.3). Catalysed by thiamine-phosphate pyrophosphorylase: thiE.

## Serine biosynthesis, glycerate-3P => serine (module M00020, partly present)
Step 1: 3-Phospho-D-glycerate <=> 3-Phosphonooxypyruvate. Reaction R01513.
Step 2: 3-Phosphonooxypyruvate <=> O-Phospho-L-serine. O-Phospho-L-serine + 2-Oxoglutarate <=> 3-Phosphonooxypyruvate + L-Glutamate (R04173, EC 2.6.1.52). Catalysed by phosphoserine aminotransferase: serC (MPNTM1_02242).
Step 3: O-Phospho-L-serine <=> L-Serine. O-Phospho-L-serine + H2O <=> L-Serine + Orthophosphate (R00582, EC 3.1.3.3). Catalysed by phosphoserine phosphatase: serB (MPNTM1_04973).

## Methionine degradation (module M00035, partly present)
Step 1: L-Methionine <=> S-Adenosyl-L-methionine. Orthophosphate + Diphosphate + S-Adenosyl-L-methionine <=> ATP + L-Methionine + H2O (R00177, EC 2.5.1.6). Catalysed by S-adenosylmethionine synthetase: metK (MPNTM1_04348).
Step 2: S-Adenosyl-L-methionine <=> S-Adenosyl-L-homocysteine. Reaction R04858.
Step 3: S-Adenosyl-L-homocysteine <=> L-Homocysteine. S-Adenosyl-L-homocysteine + H2O <=> Adenosine + L-Homocysteine (R00192, EC 3.13.2.1). Catalysed by adenosylhomocysteinase: ahcY (MPNTM1_05467).
Step 4: L-Serine + L-Homocysteine <=> L-Cystathionine. Reaction R01290.

## Polyamine biosynthesis, arginine => agmatine => putrescine => spermidine (module M00133, partly present)
Step 1: L-Arginine <=> Agmatine. L-Arginine <=> Agmatine + CO2 (R00566, EC 4.1.1.19). Catalysed by arginine decarboxylase: MPNTM1_01151.
Step 2: Agmatine <=> Putrescine. Agmatine + H2O <=> Putrescine + Urea (R01157, EC 3.5.3.11). Catalysed by agmatinase: MPNTM1_00579, speB_3 (MPNTM1_03922).
Step 3: New starting compound: S-Adenosyl-L-methionine <=> S-Adenosylmethioninamine. Reaction R00178.
Step 4: S-Adenosylmethioninamine + Putrescine <=> Spermidine. Reaction R01920.

## Catechol ortho-cleavage, catechol => 3-oxoadipate (module M00568, partly present)
Step 1: Catechol <=> cis,cis-Muconate. Catechol + Oxygen <=> cis,cis-Muconate (R00817, EC 1.13.11.1). Catalysed by catechol 1,2-dioxygenase: catA (MPNTM1_01810).
Step 2: cis,cis-Muconate <=> (S)-5-Oxo-2,5-dihydrofuran-2-acetate. Reaction R06989.
Step 3: (S)-5-Oxo-2,5-dihydrofuran-2-acetate <=> 2-Oxo-2,3-dihydrofuran-5-acetate. Reaction R06990.
Step 4: 2-Oxo-2,3-dihydrofuran-5-acetate <=> 3-Oxoadipate. 2-Oxo-2,3-dihydrofuran-5-acetate + H2O <=> 3-Oxoadipate (R02991, EC 3.1.1.24). Catalysed by 3-oxoadipate enol-lactonase: pcaD (MPNTM1_01801).

## Glycogen degradation, glycogen => glucose-6P (module M00855, partly present)
Step 1: Starch <=> D-Glucose 1-phosphate. Starch + Orthophosphate <=> Amylose + D-Glucose 1-phosphate (R02111, EC 2.4.1.1). Catalysed by glycogen phosphorylase: MPNTM1_00310; 4-alpha-glucanotransferase: malQ_1 (MPNTM1_01409), malQ_2 (MPNTM1_03795).
Step 2: D-Glucose 1-phosphate <=> D-Glucose 6-phosphate (R08639, EC 5.4.2.2). Catalysed by phosphoglucomutase: pgm (MPNTM1_05129).

## Further reactions
* Acetoacetyl-[acp] <=> (3R)-3-Hydroxybutanoyl-[acyl-carrier protein]. (3R)-3-Hydroxybutanoyl-[acyl-carrier protein] + NADP+ <=> Acetoacetyl-[acp] + NADPH + H+ (R04533, EC 1.1.1.100). Catalysed by 3-oxoacyl-[acyl-carrier protein] reductase: MPNTM1_02619, fabG_6 (MPNTM1_05069).
* 3-Oxohexanoyl-[acp] <=> (3R)-3-Hydroxyhexanoyl-[acyl-carrier protein]. (3R)-3-Hydroxyhexanoyl-[acyl-carrier protein] + NADP+ <=> 3-Oxohexanoyl-[acp] + NADPH + H+ (R04953, EC 1.1.1.100). Catalysed by 3-oxoacyl-[acyl-carrier protein] reductase: MPNTM1_02619, fabG_6.
* 3-Oxooctanoyl-[acp] <=> (3R)-3-Hydroxyoctanoyl-[acyl-carrier protein]. (3R)-3-Hydroxyoctanoyl-[acyl-carrier protein] + NADP+ <=> 3-Oxooctanoyl-[acp] + NADPH + H+ (R04536, EC 1.1.1.100). Catalysed by 3-oxoacyl-[acyl-carrier protein] reductase: MPNTM1_02619, fabG_6.
* 3-Oxodecanoyl-[acp] <=> (3R)-3-Hydroxydecanoyl-[acyl-carrier protein]. (3R)-3-Hydroxydecanoyl-[acyl-carrier protein] + NADP+ <=> 3-Oxodecanoyl-[acp] + NADPH (R04534, EC 1.1.1.100). Catalysed by 3-oxoacyl-[acyl-carrier protein] reductase: MPNTM1_02619, fabG_6.
* 3-Oxododecanoyl-[acp] <=> (3R)-3-Hydroxydodecanoyl-[acyl-carrier protein]. (3R)-3-Hydroxydodecanoyl-[acyl-carrier protein] + NADP+ <=> 3-Oxododecanoyl-[acp] + NADPH + H+ (R04964, EC 1.1.1.100). Catalysed by 3-oxoacyl-[acyl-carrier protein] reductase: MPNTM1_02619, fabG_6.
* 3-Oxotetradecanoyl-[acp] <=> (3R)-3-Hydroxytetradecanoyl-[acyl-carrier protein]. (3R)-3-Hydroxytetradecanoyl-[acyl-carrier protein] + NADP+ <=> 3-Oxotetradecanoyl-[acp] + NADPH + H+ (R04566, EC 1.1.1.100). Catalysed by 3-oxoacyl-[acyl-carrier protein] reductase: MPNTM1_02619, fabG_6.
* 3-Oxohexadecanoyl-[acp] <=> (3R)-3-Hydroxypalmitoyl-[acyl-carrier protein]. (3R)-3-Hydroxypalmitoyl-[acyl-carrier protein] + NADP+ <=> 3-Oxohexadecanoyl-[acp] + NADPH + H+ (R04543, EC 1.1.1.100). Catalysed by 3-oxoacyl-[acyl-carrier protein] reductase: MPNTM1_02619, fabG_6.
* trans-Hexadec-2-enoyl-CoA <=> (S)-3-Hydroxyhexadecanoyl-CoA. (S)-3-Hydroxyhexadecanoyl-CoA <=> trans-Hexadec-2-enoyl-CoA + H2O (R04738, EC 4.2.1.17). Catalysed by enoyl-CoA hydratase: MPNTM1_04967.
* trans-Tetradec-2-enoyl-CoA <=> (S)-3-Hydroxytetradecanoyl-CoA. (S)-3-Hydroxytetradecanoyl-CoA <=> trans-Tetradec-2-enoyl-CoA + H2O (R04740, EC 4.2.1.17). Catalysed by enoyl-CoA hydratase: MPNTM1_04967.
* 2-trans-Dodecenoyl-CoA <=> (S)-3-Hydroxydodecanoyl-CoA. (S)-3-Hydroxydodecanoyl-CoA <=> 2-trans-Dodecenoyl-CoA + H2O (R04170, EC 4.2.1.17). Catalysed by enoyl-CoA hydratase: MPNTM1_04967.
* trans-Dec-2-enoyl-CoA <=> (S)-Hydroxydecanoyl-CoA. (S)-Hydroxydecanoyl-CoA <=> trans-Dec-2-enoyl-CoA + H2O (R04744, EC 4.2.1.17). Catalysed by enoyl-CoA hydratase: MPNTM1_04967.
* trans-Oct-2-enoyl-CoA <=> (S)-3-Hydroxyoctanoyl-CoA. (S)-3-Hydroxyoctanoyl-CoA <=> trans-Oct-2-enoyl-CoA + H2O (R04746, EC 4.2.1.17). Catalysed by enoyl-CoA hydratase: MPNTM1_04967.
* trans-Hex-2-enoyl-CoA <=> (S)-Hydroxyhexanoyl-CoA. (S)-Hydroxyhexanoyl-CoA <=> trans-Hex-2-enoyl-CoA + H2O (R04749, EC 4.2.1.17). Catalysed by enoyl-CoA hydratase: MPNTM1_04967.
* 3-Oxohexanoyl-CoA <=> Butanoyl-CoA + Acetyl-CoA. Acetyl-CoA + Butanoyl-CoA <=> CoA + 3-Oxohexanoyl-CoA (R01177, EC 2.3.1.9). Catalysed by acetyl-CoA C-acetyltransferase: MPNTM1_01800, MPNTM1_01995, MPNTM1_02128, MPNTM1_02392, MPNTM1_03879.
* Crotonoyl-CoA <=> (S)-3-Hydroxybutanoyl-CoA. (S)-3-Hydroxybutanoyl-CoA <=> Crotonoyl-CoA + H2O (R03026, EC 4.2.1.17). Catalysed by enoyl-CoA hydratase: MPNTM1_04967.
* Acetoacetyl-CoA <=> Acetyl-CoA. 2 Acetyl-CoA <=> CoA + Acetoacetyl-CoA (R00238, EC 2.3.1.9). Catalysed by acetyl-CoA C-acetyltransferase: MPNTM1_01800, MPNTM1_01995, MPNTM1_02128, MPNTM1_02392, MPNTM1_03879.
* Acetyl-CoA <=> Malonyl-CoA. ATP + Acetyl-CoA + HCO3- <=> ADP + Orthophosphate + Malonyl-CoA (R00742, EC 6.4.1.2). Catalysed by acetyl-CoA/propionyl-CoA/long-chain acyl-CoA carboxylase, biotin carboxylase, biotin carboxyl carrier protein: MPNTM1_05519.
* 3-Hydroxypropionyl-CoA <=> Propenoyl-CoA. 3-Hydroxypropionyl-CoA <=> Propenoyl-CoA + H2O (R03045, EC 4.2.1.17). Catalysed by enoyl-CoA hydratase: MPNTM1_04967.
* Long-chain (3R)-3-hydroxyacyl-[acyl-carrier protein] => Long-chain trans-2-enoyl-[acyl-carrier protein]. Long-chain (3R)-3-hydroxyacyl-[acyl-carrier protein] <=> Long-chain trans-2-enoyl-[acyl-carrier protein] + H2O (R13260, EC 4.2.1.-). Catalysed by meromycolic acid (3R)-3-hydroxyacyl-[acyl-carrier protein] dehydratase HadB: hadB (MPNTM1_00273).
* Long-chain trans-2-enoyl-[acyl-carrier protein] => Long-chain acyl-[acyl-carrier protein]. Long-chain acyl-[acyl-carrier protein] + NAD+ <=> Long-chain trans-2-enoyl-[acyl-carrier protein] + NADH + H+ (R13261, EC 1.3.1.118). Catalysed by meromycolic acid enoyl-[acyl-carrier protein] reductase: inhA (MPNTM1_04275).
* Very-long-chain 3-oxoacyl-[acyl-carrier protein] => Very-long-chain (3R)-3-hydroxyacyl-[acyl-carrier protein]. Very-long-chain (3R)-3-hydroxyacyl-[acyl-carrier protein] + NADP+ <=> Very-long-chain 3-oxoacyl-[acyl-carrier protein] + NADPH + H+ (R13263, EC 1.1.1.-). Catalysed by meromycolic acid 3-oxoacyl-[acyl-carrier protein] reductase: fabG_5 (MPNTM1_04276).
* Very-long-chain (3R)-3-hydroxyacyl-[acyl-carrier protein] => Very-long-chain trans-2-enoyl-[acyl-carrier protein]. Very-long-chain (3R)-3-hydroxyacyl-[acyl-carrier protein] <=> Very-long-chain trans-2-enoyl-[acyl-carrier protein] + H2O (R13264, EC 4.2.1.-). Catalysed by meromycolic acid (3R)-3-hydroxyacyl-[acyl-carrier protein] dehydratase HadB: hadB.
* Very-long-chain trans-2-enoyl-[acyl-carrier protein] => Very-long-chain acyl-[acyl-carrier protein]. Very-long-chain acyl-[acyl-carrier protein] + NAD+ <=> Very-long-chain trans-2-enoyl-[acyl-carrier protein] + NADH + H+ (R13265, EC 1.3.1.118). Catalysed by meromycolic acid enoyl-[acyl-carrier protein] reductase: inhA.
* Ultra-long-chain mono-unsaturated 3-oxo-fatty acyl-[acyl-carrier protein] <=> Ultra-long-chain mono-unsaturated (3R)-3-hydroxyacyl-[acyl-carrier protein]. Ultra-long-chain mono-unsaturated (3R)-3-hydroxyacyl-[acyl-carrier protein] + NADP+ <=> Ultra-long-chain mono-unsaturated 3-oxo-fatty acyl-[acyl-carrier protein] + NADPH + H+ (R13267, EC 1.1.1.-). Catalysed by meromycolic acid 3-oxoacyl-[acyl-carrier protein] reductase: fabG_5.
* Ultra-long-chain mono-unsaturated (3R)-3-hydroxyacyl-[acyl-carrier protein] <=> Ultra-long-chain mono-unsaturated trans-2-enoyl-[acyl-carrier protein]. Ultra-long-chain mono-unsaturated (3R)-3-hydroxyacyl-[acyl-carrier protein] <=> Ultra-long-chain mono-unsaturated trans-2-enoyl-[acyl-carrier protein] + H2O (R13268, EC 4.2.1.-). Catalysed by meromycolic acid (3R)-3-hydroxyacyl-[acyl-carrier protein] dehydratase HadB: hadB.
